One subsystem of Lactobacillus plantarum ZJ316 (Tjmoutinho/Lactobacillus), a genome-scale metabolic model of Lactiplantibacillus plantarum ZJ316: 18 reactions and 5 genes.
The model file names no subsystems; reactions are grouped by the subsystem or pathway that their identifiers have in BiGG, VMH, KEGG or MetaCyc, so a group may be only a fragment of its pathway.

1. Dodecanoyl-[acyl-carrier protein]:malonyl-CoA C-acyltransferase(decarboxylating, oxoacyl- and enoyl-reducing), EC 1.3.1.9, 2.3.1.86
   NADH + 2 H+ + (2E)-Dodecenoyl-[acp] → NAD + Dodecanoyl-ACP  (cytosol)
   Genes: 1284663_._3_._peg_._1655

2. dodecanoyl-[acyl-carrier-protein]:malonyl-[acyl-carrier-protein] C-acyltransferase (decarboxylating), EC 2.3.1.179, 2.3.1.180, 2.3.1.41
   Dodecanoyl-ACP + Malonyl-acyl-carrierprotein- → CO2 + 3-oxotetradecanoyl-acp + ACP  (cytosol)
   Genes: (1284663_._3_._peg_._1645 or 1284663_._3_._peg_._714) and 1284663_._3_._peg_._1649

3. [Acyl-carrier-protein] acetyltransferase
   CoA + H+ + hexadecanoyl-acp ⇌ Palmitoyl-CoA + ACP  (cytosol)
   Genes: 1284663_._3_._peg_._1647

4. Malonyl-CoA:[acyl-carrier-protein] S-malonyltransferase, EC 2.3.1.39, 2.3.1.85, 2.3.1.86
   H+ + Malonyl-CoA + ACP ⇌ CoA + Malonyl-acyl-carrierprotein-  (cytosol)
   Genes: 1284663_._3_._peg_._1647

5. butyryl-[acyl-carrier protein]:malonyl-[acyl-carrier-protein] C-acyltransferase (decarboxylating), EC 2.3.1.179, 2.3.1.180, 2.3.1.41
   Butyryl-ACP + Malonyl-acyl-carrierprotein- → CO2 + 3-Oxohexanoyl-[acp] + ACP  (cytosol)
   Genes: (1284663_._3_._peg_._1645 or 1284663_._3_._peg_._714) and 1284663_._3_._peg_._1649

6. acetyl-CoA:[acyl-carrier-protein] S-acetyltransferase, EC 2.3.1.179, 2.3.1.180, 2.3.1.38
   Acetyl-CoA + ACP ⇌ CoA + Acetyl-ACP  (cytosol)
   Genes: (1284663_._3_._peg_._1645 or 1284663_._3_._peg_._714) and 1284663_._3_._peg_._1649

7. Acyl-[acyl-carrier-protein]:malonyl-[acyl-carrier-protein] C-acyltransferase (decarboxylating), EC 2.3.1.179, 2.3.1.180, 2.3.1.41
   Malonyl-acyl-carrierprotein- + Acetyl-ACP → CO2 + Acetoacetyl-ACP + ACP  (cytosol)
   Genes: (1284663_._3_._peg_._1645 or 1284663_._3_._peg_._714) and 1284663_._3_._peg_._1649

8. hexanoyl-[acyl-carrier protein]:malonyl-[acyl-carrier-protein] C-acyltransferase (decarboxylating), EC 2.3.1.179, 2.3.1.180, 2.3.1.41
   H+ + Hexanoyl-ACP + Malonyl-acyl-carrierprotein- → CO2 + 3-oxooctanoyl-acp + ACP  (cytosol)
   Genes: (1284663_._3_._peg_._1645 or 1284663_._3_._peg_._714) and 1284663_._3_._peg_._1649

9. Decanoyl-[acyl-carrier protein]:malonyl-[acyl-carrier-protein] C-acyltransferase (decarboxylating), EC 2.3.1.179, 2.3.1.180, 2.3.1.41
   Decanoyl-ACP + Malonyl-acyl-carrierprotein- → CO2 + 3-oxododecanoyl-acp + ACP  (cytosol)
   Genes: (1284663_._3_._peg_._1645 or 1284663_._3_._peg_._714) and 1284663_._3_._peg_._1649

10. Tetradecanoyl-[acyl-carrier protein]:malonyl-[acyl-carrier-protein] C-acyltransferase (decarboxylating), EC 2.3.1.179, 2.3.1.180, 2.3.1.41
   Myristoyl-ACP + Malonyl-acyl-carrierprotein- → CO2 + 3-oxohexadecanoyl-acp + ACP  (cytosol)
   Genes: (1284663_._3_._peg_._1645 or 1284663_._3_._peg_._714) and 1284663_._3_._peg_._1649

11. Octanoyl-[acyl-carrier protein]:malonyl-[acyl-carrier-protein] C-acyltransferase (decarboxylating), EC 2.3.1.179, 2.3.1.180, 2.3.1.41
   Octanoyl-ACP + Malonyl-acyl-carrierprotein- → CO2 + 3-oxodecanoyl-acp + ACP  (cytosol)
   Genes: (1284663_._3_._peg_._1645 or 1284663_._3_._peg_._714) and 1284663_._3_._peg_._1649

12. Decanoyl-[acyl-carrier protein]:malonyl-CoA C-acyltransferase(decarboxylating, oxoacyl- and enoyl-reducing), EC 1.3.1.9, 2.3.1.86
   NADH + 2 H+ + (2E)-Decenoyl-[acp] → NAD + Decanoyl-ACP  (cytosol)
   Genes: 1284663_._3_._peg_._1655

13. Butyryl-[acyl-carrier protein]:malonyl-CoA C-acyltransferase(decarboxylating, oxoacyl- and enoyl-reducing), EC 1.3.1.9, 2.3.1.86
   NADH + 2 H+ + But-2-enoyl-[acyl-carrier protein] → NAD + Butyryl-ACP  (cytosol)
   Genes: 1284663_._3_._peg_._1655

14. rxn07579, EC 1.3.1.-, 1.3.1.9
   NADH + H+ + (2E)-Octadecenoyl-[acp] ⇌ NAD + Stearoyl-[acyl-carrier protein]  (cytosol)
   Genes: 1284663_._3_._peg_._1655

15. Octanoyl-[acyl-carrier protein]:malonyl-CoA C-acyltransferase(decarboxylating, oxoacyl- and enoyl-reducing), EC 1.3.1.9, 2.3.1.86
   NADH + H+ + (2E)-Octenoyl-[acp] → NAD + Octanoyl-ACP  (cytosol)
   Genes: 1284663_._3_._peg_._1655

16. Hexadecanoyl-[acyl-carrier protein]:malonyl-CoA C-acyltransferase(decarboxylating, oxoacyl- and enoyl-reducing), EC 1.3.1.9, 2.3.1.86
   NADH + H+ + (2E)-Hexadecenoyl-[acp] → NAD + hexadecanoyl-acp  (cytosol)
   Genes: 1284663_._3_._peg_._1655

17. Tetradecanoyl-[acyl-carrier protein]:malonyl-CoA C-acyltransferase(decarboxylating, oxoacyl- and enoyl-reducing), EC 1.3.1.9, 2.3.1.86
   NADH + 2 H+ + (2E)-Tetradecenoyl-[acp] → NAD + Myristoyl-ACP  (cytosol)
   Genes: 1284663_._3_._peg_._1655

18. Hexanoyl-[acyl-carrier protein]:malonyl-CoA C-acyltransferase(decarboxylating, oxoacyl- and enoyl-reducing), EC 1.3.1.9, 2.3.1.86
   NADH + H+ + (2E)-Hexenoyl-[acp] → NAD + Hexanoyl-ACP  (cytosol)
   Genes: 1284663_._3_._peg_._1655

Genes: 1284663_._3_._peg_._1645, 1284663_._3_._peg_._714, 1284663_._3_._peg_._1649, 1284663_._3_._peg_._1655, 1284663_._3_._peg_._1647

Subsystem: Fatty acid biosynthesis